Pyrimidine catabolism in Bacteroides ovatus ATCC 8483
Subsystem of AGORA2 Bacteroides ovatus ATCC 8483, a genome-scale metabolic model of Bacteroides ovatus ATCC 8483, version 2.01. It holds 10 reactions and 9 genes.

- dCMP + Water + proton => dUMP + Ammonium in the cytosol. dCMP deaminase irreversible, encoded by 411476.11.peg.4328.
- dUMP + Water => Deoxyuridine + hydrogenphosphate in the cytosol. 5-Nucleotidase (dUMP) (EC 3.1.3.5, 3.1.3.89), encoded by 411476.11.peg.1849 or 411476.11.peg.4091 or (411476.11.peg.538 and 411476.11.peg.539).
- (S)-dihydroorotate + Nicotinamide adenine dinucleotide => proton + Nicotinamide adenine dinucleotide - reduced + Orotate in the cytosol. NAD dependent dihydoorotic acid dehydrogenase, encoded by 411476.11.329_10.peg or 411476.11.330_11.peg.
- dUTP + Water => dUMP + proton + Diphosphate in the cytosol. DUTP Diphosphatase (EC 3.6.1.-, 3.6.1.23, 3.6.1.9), encoded by 411476.11.peg.2050.
- Water + UMP => hydrogenphosphate + Uridine in the cytosol. 5-Nucleotidase (UMP) (EC 3.1.3.5), encoded by 411476.11.peg.1849 or (411476.11.peg.538 and 411476.11.peg.539).
- dCMP + Water => Deoxycytidine + hydrogenphosphate in the cytosol. 5-Nucleotidase (dCMP) (EC 3.1.3.5, 3.1.3.89), encoded by 411476.11.peg.1849 or (411476.11.peg.538 and 411476.11.peg.539).
- Deoxycytidine + Water + proton => Deoxyuridine + Ammonium in the cytosol. Deoxycytidine Deaminase (EC 3.5.4.5), encoded by 411476.11.peg.3646.
- CMP + Water => Cytidine + hydrogenphosphate in the cytosol. 5-Nucleotidase (CMP) (EC 3.1.3.5, 3.1.3.91), encoded by 411476.11.peg.1849 or (411476.11.peg.538 and 411476.11.peg.539).
- Cytidine + Water + proton => Ammonium + Uridine in the cytosol. Cytidine Deaminase (EC 3.5.4.5), encoded by 411476.11.peg.3646.
- dTMP + Water => hydrogenphosphate + Thymidine in the cytosol. 5-Nucleotidase (dTMP) (EC 3.1.3.35, 3.1.3.5, 3.1.3.89), encoded by 411476.11.peg.1849 or (411476.11.peg.538 and 411476.11.peg.539).

Genes: 411476.11.peg.3646, 411476.11.peg.4328, 411476.11.329_10.peg, 411476.11.330_11.peg, 411476.11.peg.2050, 411476.11.peg.1849, 411476.11.peg.4091, 411476.11.peg.538, 411476.11.peg.539